A KEGG organism pathway
Organism: Halanaeroarchaeum sp. HSR-CO (Prokaryotes > Archaea > Methanobacteriota > Halanaeroarchaeum) (part 2 of 5)
Genes are placed on KEGG's reference pathway by orthology. The organism may not use every step.

Reaction sequence 17:
Step 3: AMP <=> ADP. ATP + AMP <=> 2 ADP (R00127, EC 2.7.4.3). Catalysed by adenylate kinase: adkA (HSRCO_2129), adk (HSRCO_2363); adenylate kinase: fap7 (HSRCO_1796).
Step 4: ADP <=> ATP. ATP + NDP <=> ADP + Nucleoside triphosphate (R00331, EC 2.7.4.6). Catalysed by nucleoside-diphosphate kinase: ndk.

Reaction sequence 18:
Step 1: Tetrahydrofolate <=> 5,10-Methylenetetrahydrofolate. 5,10-Methylenetetrahydrofolate + Glycine + H2O <=> Tetrahydrofolate + L-Serine (R00945, EC 2.1.2.1). Catalysed by glycine hydroxymethyltransferase: glyA (HSRCO_2166).
Step 2: 5,10-Methylenetetrahydrofolate <=> 5,10-Methenyltetrahydrofolate. 5,10-Methylenetetrahydrofolate + NADP+ <=> 5,10-Methenyltetrahydrofolate + NADPH (R01220, EC 1.5.1.5). Catalysed by methylenetetrahydrofolate dehydrogenase (NADP+) / methenyltetrahydrofolate cyclohydrolase: folD (HSRCO_2167).
Step 3: 5,10-Methenyltetrahydrofolate <=> 10-Formyltetrahydrofolate. 5,10-Methenyltetrahydrofolate + H2O <=> 10-Formyltetrahydrofolate + H+ (R01655, EC 3.5.4.9). Catalysed by methylenetetrahydrofolate dehydrogenase (NADP+) / methenyltetrahydrofolate cyclohydrolase: folD.
Step 4: 10-Formyltetrahydrofolate <=> Tetrahydrofolate. Tetrahydrofolate + Formate + ATP <=> ADP + Orthophosphate + 10-Formyltetrahydrofolate (R00943, EC 6.3.4.3). Catalysed by formate--tetrahydrofolate ligase: mis1 (HSRCO_2716).

Reaction sequence 19:
Step 1: Pyruvate <=> (R)-2-Methylmalate. Acetyl-CoA + Pyruvate + H2O <=> (R)-2-Methylmalate + CoA (R07399, EC 2.3.3.21). Catalysed by (R)-citramalate synthase: leuA (HSRCO_0901).
Step 2: (R)-2-Methylmalate <=> 2-Methylmaleate. (R)-2-Methylmalate <=> 2-Methylmaleate + H2O (R03896, EC 4.2.1.35). Catalysed by 3-isopropylmalate/(R)-2-methylmalate dehydratase large subunit: leuC (HSRCO_2485); 3-isopropylmalate/(R)-2-methylmalate dehydratase small subunit: leuD (HSRCO_2486).
Step 3: 2-Methylmaleate <=> D-erythro-3-Methylmalate. 2-Methylmaleate + H2O <=> D-erythro-3-Methylmalate (R03898, EC 4.2.1.35). Catalysed by 3-isopropylmalate/(R)-2-methylmalate dehydratase large subunit: leuC; 3-isopropylmalate/(R)-2-methylmalate dehydratase small subunit: leuD.
Step 4: D-erythro-3-Methylmalate <=> 2-Oxobutanoate. 2-Oxobutanoate + CO2 + NADH + H+ <=> D-erythro-3-Methylmalate + NAD+ (R00994, EC 1.1.1.85). Catalysed by 3-isopropylmalate dehydrogenase: leuB (HSRCO_2487).

Reaction sequence 20:
Step 1: Glycine + Lipoylprotein <=> [Protein]-S8-aminomethyldihydrolipoyllysine + CO2 (R03425, EC 1.4.4.2). Catalysed by glycine cleavage system P protein (glycine dehydrogenase) subunit 1: gcvP2 (HSRCO_2294); glycine cleavage system P protein (glycine dehydrogenase) subunit 2: gcvP (HSRCO_2293).
Step 2: [Protein]-S8-aminomethyldihydrolipoyllysine + Tetrahydrofolate <=> Dihydrolipoylprotein + 5,10-Methylenetetrahydrofolate + Ammonia (R04125, EC 2.1.2.10). Catalysed by glycine cleavage system T protein (aminomethyltransferase): gcvT (HSRCO_2296).
Step 3: Dihydrolipoylprotein <=> Lipoylprotein. Dihydrolipoylprotein + NAD+ <=> Lipoylprotein + NADH + H+ (R03815, EC 1.8.1.4). Catalysed by dihydrolipoyl dehydrogenase: lpd3.
Step 4: From the substrate of step 2: Glycine + Tetrahydrofolate <=> Ammonia + 5,10-Methylenetetrahydrofolate. Glycine + Tetrahydrofolate + NAD+ <=> 5,10-Methylenetetrahydrofolate + Ammonia + CO2 + NADH + H+ (R01221, EC 1.4.1.27). Catalysed by glycine cleavage system P protein (glycine dehydrogenase) subunit 1: gcvP2; glycine cleavage system P protein (glycine dehydrogenase) subunit 2: gcvP; dihydrolipoyl dehydrogenase: lpd3; glycine cleavage system T protein (aminomethyltransferase): gcvT; glycine cleavage system H protein: gcvH (HSRCO_2295).

Reaction sequence 21:
Step 1: 3-Methyl-2-oxobutanoic acid + Acetyl-CoA <=> alpha-Isopropylmalate. alpha-Isopropylmalate + CoA <=> Acetyl-CoA + 3-Methyl-2-oxobutanoic acid + H2O (R01213, EC 2.3.3.13). Catalysed by 2-isopropylmalate synthase: leuA2 (HSRCO_2480).
Step 2: alpha-Isopropylmalate => (2R,3S)-3-Isopropylmalate. alpha-Isopropylmalate <=> 2-Isopropylmaleate + H2O (R03968, EC 4.2.1.33). Catalysed by 3-isopropylmalate/(R)-2-methylmalate dehydratase large subunit: leuC; 3-isopropylmalate/(R)-2-methylmalate dehydratase small subunit: leuD. Then: (2R,3S)-3-Isopropylmalate <=> 2-Isopropylmaleate + H2O (R04001, EC 4.2.1.33). Catalysed by 3-isopropylmalate/(R)-2-methylmalate dehydratase large subunit: leuC; 3-isopropylmalate/(R)-2-methylmalate dehydratase small subunit: leuD.
Step 3: (2R,3S)-3-Isopropylmalate <=> 4-Methyl-2-oxopentanoate. (2R,3S)-3-Isopropylmalate + NAD+ <=> (2S)-2-Isopropyl-3-oxosuccinate + NADH + H+ (R04426, EC 1.1.1.85). Catalysed by 3-isopropylmalate dehydrogenase: leuB. Then: 4-Methyl-2-oxopentanoate + CO2 <=> (2S)-2-Isopropyl-3-oxosuccinate (R01652). Non-enzymatic.

Reaction sequence 22:
Step 1: D-Glucose 1-phosphate <=> dTDP-glucose. dTTP + D-Glucose 1-phosphate <=> Diphosphate + dTDP-glucose (R02328, EC 2.7.7.24). Catalysed by glucose-1-phosphate thymidylyltransferase: gcd1 (HSRCO_1029), gcd1-4 (HSRCO_1829), rfbA (HSRCO_1848), rfbA2 (HSRCO_1855); UDP-N-acetylglucosamine diphosphorylase / glucose-1-phosphate thymidylyltransferase / UDP-N-acetylgalactosamine diphosphorylase / glucosamine-1-phosphate N-acetyltransferase / galactosamine-1-phosphate N-acetyltransferase: gcd1-2 (HSRCO_1680), gcd1-3 (HSRCO_1828).
Step 2: dTDP-glucose <=> dTDP-4-oxo-6-deoxy-D-glucose. dTDP-glucose <=> dTDP-4-oxo-6-deoxy-D-glucose + H2O (R06513, EC 4.2.1.46). Catalysed by dTDP-glucose 4,6-dehydratase: wcaG6 (HSRCO_1847), rfbB (HSRCO_1857).
Step 3: dTDP-4-oxo-6-deoxy-D-glucose <=> dTDP-4-dehydro-beta-L-rhamnose (R06514, EC 5.1.3.13). Catalysed by dTDP-4-dehydrorhamnose 3,5-epimerase: rfbC (HSRCO_1854).
Step 4: dTDP-4-dehydro-beta-L-rhamnose <=> dTDP-L-rhamnose. dTDP-L-rhamnose + NADP+ <=> dTDP-4-dehydro-beta-L-rhamnose + NADPH + H+ (R02777, EC 1.1.1.133). Catalysed by dTDP-4-dehydrorhamnose reductase: rfbD (HSRCO_1856).

Reaction sequence 23:
Step 1: Dimethylallyl diphosphate + Isopentenyl diphosphate <=> Geranyl diphosphate. Dimethylallyl diphosphate + Isopentenyl diphosphate <=> Diphosphate + Geranyl diphosphate (R01658, EC 2.5.1.1). Catalysed by geranylgeranyl diphosphate synthase, type I: ispA (HSRCO_0330), ispA2 (HSRCO_1210), ispA3 (HSRCO_1995).
Step 2: Geranyl diphosphate + Isopentenyl diphosphate <=> trans,trans-Farnesyl diphosphate. Geranyl diphosphate + Isopentenyl diphosphate <=> Diphosphate + trans,trans-Farnesyl diphosphate (R02003, EC 2.5.1.10). Catalysed by geranylgeranyl diphosphate synthase, type I: ispA, ispA2, ispA3.
Step 3: trans,trans-Farnesyl diphosphate + Isopentenyl diphosphate <=> Geranylgeranyl diphosphate. trans,trans-Farnesyl diphosphate + Isopentenyl diphosphate <=> Diphosphate + Geranylgeranyl diphosphate (R02061, EC 2.5.1.29). Catalysed by geranylgeranyl diphosphate synthase, type I: ispA, ispA2, ispA3.

Reaction sequence 24:
Step 1: L-Glutamate <=> L-Glutamyl 5-phosphate. ATP + L-Glutamate <=> ADP + L-Glutamyl 5-phosphate (R00239, EC 2.7.2.11). Catalysed by glutamate 5-kinase: proB (HSRCO_2158).
Step 2: L-Glutamyl 5-phosphate <=> L-Glutamate 5-semialdehyde. L-Glutamate 5-semialdehyde + Orthophosphate + NADP+ <=> L-Glutamyl 5-phosphate + NADPH + H+ (R03313, EC 1.2.1.41). Catalysed by glutamate-5-semialdehyde dehydrogenase: proA (HSRCO_2159).
Step 3: L-Glutamate 5-semialdehyde <=> (S)-1-Pyrroline-5-carboxylate. L-Glutamate 5-semialdehyde <=> (S)-1-Pyrroline-5-carboxylate + H2O (R03314). Non-enzymatic.
Step 4: (S)-1-Pyrroline-5-carboxylate <=> L-Proline. L-Proline + NADP+ <=> (S)-1-Pyrroline-5-carboxylate + NADPH + H+ (R01251, EC 1.5.1.2). Catalysed by pyrroline-5-carboxylate reductase: proC3 (HSRCO_2157).

Reaction sequence 25:
Step 1: Propanoyl-CoA <=> (S)-Methylmalonyl-CoA. ATP + Propanoyl-CoA + HCO3- <=> ADP + Orthophosphate + (S)-Methylmalonyl-CoA (R01859, EC 6.4.1.3). Catalysed by acetyl-CoA/propionyl-CoA/long-chain acyl-CoA carboxylase, biotin carboxylase, biotin carboxyl carrier protein: HSRCO_2262; acetyl-CoA/propionyl-CoA carboxylase carboxyl transferase subunit: HSRCO_2264; acetyl-CoA/propionyl-CoA carboxylase, PccX subunit: HSRCO_2263.
Step 2: (S)-Methylmalonyl-CoA <=> (R)-Methylmalonyl-CoA. (R)-Methylmalonyl-CoA <=> (S)-Methylmalonyl-CoA (R02765, EC 5.1.99.1). Catalysed by methylmalonyl-CoA/ethylmalonyl-CoA epimerase: gloA2 (HSRCO_1099).
Step 3: (R)-Methylmalonyl-CoA <=> Succinyl-CoA (R00833, EC 5.4.99.2). Catalysed by methylmalonyl-CoA mutase, N-terminal domain: sbm (HSRCO_1100), sbm2 (HSRCO_1330); methylmalonyl-CoA mutase, C-terminal domain: sbm3 (HSRCO_1333).

Reaction sequence 26:
Step 1: Pyruvate + Thiamin diphosphate => 2-(alpha-Hydroxyethyl)thiamine diphosphate. Pyruvate + Thiamin diphosphate <=> 2-(alpha-Hydroxyethyl)thiamine diphosphate + CO2 (R00014, EC 1.2.4.1, 2.2.1.6). Catalysed by pyruvate dehydrogenase E1 component subunit alpha: acoA3 (HSRCO_2574), acoA4 (HSRCO_2688); pyruvate dehydrogenase E1 component subunit beta: acoB3 (HSRCO_2689); acetolactate synthase I/II/III large subunit: ilvB, ilvB2; acetolactate synthase I/III small subunit: ilvH.
Step 2: 2-(alpha-Hydroxyethyl)thiamine diphosphate + Enzyme N6-(lipoyl)lysine <=> [Dihydrolipoyllysine-residue acetyltransferase] S-acetyldihydrolipoyllysine + Thiamin diphosphate (R03270, EC 1.2.4.1). Catalysed by pyruvate dehydrogenase E1 component subunit alpha: acoA3, acoA4; pyruvate dehydrogenase E1 component subunit beta: acoB3.
Step 3: [Dihydrolipoyllysine-residue acetyltransferase] S-acetyldihydrolipoyllysine => Acetyl-CoA + Enzyme N6-(dihydrolipoyl)lysine. Acetyl-CoA + Enzyme N6-(dihydrolipoyl)lysine <=> CoA + [Dihydrolipoyllysine-residue acetyltransferase] S-acetyldihydrolipoyllysine (R02569, EC 2.3.1.12). Catalysed by pyruvate dehydrogenase E2 component (dihydrolipoyllysine-residue acetyltransferase): aceF2 (HSRCO_0806), aceF3 (HSRCO_2690).
- Alternative to steps 1-3: Pyruvate <=> Acetyl-CoA. Pyruvate + CoA + NAD+ <=> Acetyl-CoA + CO2 + NADH + H+ (R00209, EC 1.2.1.104). Catalysed by pyruvate dehydrogenase E1 component subunit alpha: acoA3, acoA4; pyruvate dehydrogenase E1 component subunit beta: acoB3; dihydrolipoyl dehydrogenase: lpd3; pyruvate dehydrogenase E2 component (dihydrolipoyllysine-residue acetyltransferase): aceF2, aceF3. Alternatively: 2 Reduced ferredoxin + Acetyl-CoA + CO2 + 2 H+ <=> 2 Oxidized ferredoxin + Pyruvate + CoA (R01196, EC 1.2.7.1, 1.2.7.11). Catalysed by pyruvate ferredoxin oxidoreductase alpha subunit: porA3 (HSRCO_0828), porA5 (HSRCO_1975); pyruvate ferredoxin oxidoreductase beta subunit: porB2 (HSRCO_0564), porB3 (HSRCO_0827), porB5 (HSRCO_1974); pyruvate ferredoxin oxidoreductase delta subunit: porD (HSRCO_0561), porD2 (HSRCO_0829); pyruvate ferredoxin oxidoreductase gamma subunit: porG2 (HSRCO_0830); 2-oxoglutarate/2-oxoacid ferredoxin oxidoreductase subunit alpha: porA, porA4; 2-oxoglutarate/2-oxoacid ferredoxin oxidoreductase subunit beta: porB, porB4; 2-oxoisovalerate/pyruvate ferredoxin oxidoreductase gamma subunit: porG (HSRCO_0562).
Step 4: Enzyme N6-(dihydrolipoyl)lysine <=> Enzyme N6-(lipoyl)lysine. Reaction R07618 (lpd3), as in step 6 of reaction sequence 1.

Reaction sequence 27:
Step 1: Carbamoyl phosphate + L-Ornithine <=> L-Citrulline. Carbamoyl phosphate + L-Ornithine <=> Orthophosphate + L-Citrulline (R01398, EC 2.1.3.3). Catalysed by ornithine carbamoyltransferase: argF (HSRCO_1176).
Step 2: L-Citrulline + L-Aspartate <=> N-(L-Arginino)succinate. ATP + L-Citrulline + L-Aspartate <=> AMP + Diphosphate + N-(L-Arginino)succinate (R01954, EC 6.3.4.5). Catalysed by argininosuccinate synthase: argG (HSRCO_2856).
Step 3: N-(L-Arginino)succinate <=> L-Arginine + Fumarate. N-(L-Arginino)succinate <=> Fumarate + L-Arginine (R01086, EC 4.3.2.1). Catalysed by argininosuccinate lyase: argH (HSRCO_2857).

Reaction sequence 28:
Step 1: L-Serine <=> O-Acetyl-L-serine. L-Serine + Acetyl-CoA <=> O-Acetyl-L-serine + CoA (R00586, EC 2.3.1.30). Catalysed by serine O-acetyltransferase: cysE (HSRCO_1630).
Step 2: O-Acetyl-L-serine + Hydrogen sulfide <=> L-Cysteine. O-Acetyl-L-serine + Hydrogen sulfide <=> L-Cysteine + Acetate (R00897, EC 2.5.1.47). Catalysed by cysteine synthase: cysK (HSRCO_1631), cysK2 (HSRCO_2121).

Reaction sequence 29:
Step 1: L-Proline <=> (S)-1-Pyrroline-5-carboxylate. L-Proline + Quinone <=> (S)-1-Pyrroline-5-carboxylate + Hydroquinone (R01253, EC 1.5.5.2). Catalysed by proline dehydrogenase: putA2 (HSRCO_2417).
Step 2: (S)-1-Pyrroline-5-carboxylate <=> L-Glutamate 5-semialdehyde. L-Glutamate 5-semialdehyde <=> (S)-1-Pyrroline-5-carboxylate + H2O (R03314). Non-enzymatic.
Step 3: L-Glutamate 5-semialdehyde <=> L-Glutamate. L-Glutamate 5-semialdehyde + NADP+ + H2O <=> L-Glutamate + NADPH + H+ (R13148, EC 1.2.1.88). Catalysed by 1-pyrroline-5-carboxylate dehydrogenase: putA (HSRCO_0522).

Reaction sequence 30 (genes listed for only part of it):
Step 1: Palmitoyl-CoA <=> trans-Hexadec-2-enoyl-CoA. Palmitoyl-CoA + FAD <=> trans-Hexadec-2-enoyl-CoA + FADH2 (R01279, EC 1.3.8.7). Catalysed by acyl-CoA dehydrogenase: caiA (HSRCO_0070), caiA3 (HSRCO_0459).
Step 2: trans-Hexadec-2-enoyl-CoA <=> (S)-3-Hydroxyhexadecanoyl-CoA. Reaction R04738. No gene is listed for this step.
Step 3: (S)-3-Hydroxyhexadecanoyl-CoA <=> 3-Oxopalmitoyl-CoA. Reaction R04737. No gene is listed for this step.
Step 4: 3-Oxopalmitoyl-CoA <=> Tetradecanoyl-CoA + Acetyl-CoA. Tetradecanoyl-CoA + Acetyl-CoA <=> CoA + 3-Oxopalmitoyl-CoA (R03991, EC 2.3.1.16). Catalysed by acetyl-CoA acyltransferase: paaJ3, paaJ4.
Step 5: Tetradecanoyl-CoA <=> trans-Tetradec-2-enoyl-CoA. Tetradecanoyl-CoA + FAD <=> trans-Tetradec-2-enoyl-CoA + FADH2 (R03990, EC 1.3.8.7). Catalysed by acyl-CoA dehydrogenase: caiA, caiA3.
Step 6: trans-Tetradec-2-enoyl-CoA <=> (S)-3-Hydroxytetradecanoyl-CoA. Reaction R04740. No gene is listed for this step.
Step 7: (S)-3-Hydroxytetradecanoyl-CoA <=> 3-Oxotetradecanoyl-CoA. Reaction R04739. No gene is listed for this step.
Step 8: 3-Oxotetradecanoyl-CoA <=> Lauroyl-CoA + Acetyl-CoA. Lauroyl-CoA + Acetyl-CoA <=> CoA + 3-Oxotetradecanoyl-CoA (R03858, EC 2.3.1.16). Catalysed by acetyl-CoA acyltransferase: paaJ3, paaJ4.
Step 9: Lauroyl-CoA <=> 2-trans-Dodecenoyl-CoA. Lauroyl-CoA + FAD <=> 2-trans-Dodecenoyl-CoA + FADH2 (R03857, EC 1.3.8.7). Catalysed by acyl-CoA dehydrogenase: caiA, caiA3.
Step 10: 2-trans-Dodecenoyl-CoA <=> (S)-3-Hydroxydodecanoyl-CoA. Reaction R04170. No gene is listed for this step.
Step 11: (S)-3-Hydroxydodecanoyl-CoA <=> 3-Oxododecanoyl-CoA. Reaction R04741. No gene is listed for this step.
Step 12: 3-Oxododecanoyl-CoA <=> Decanoyl-CoA + Acetyl-CoA. Decanoyl-CoA + Acetyl-CoA <=> CoA + 3-Oxododecanoyl-CoA (R04742, EC 2.3.1.16). Catalysed by acetyl-CoA acyltransferase: paaJ3, paaJ4.
Step 13: Decanoyl-CoA <=> trans-Dec-2-enoyl-CoA. Decanoyl-CoA + FAD <=> trans-Dec-2-enoyl-CoA + FADH2 (R04754, EC 1.3.8.7). Catalysed by acyl-CoA dehydrogenase: caiA, caiA3.
Step 14: trans-Dec-2-enoyl-CoA <=> (S)-Hydroxydecanoyl-CoA. Reaction R04744. No gene is listed for this step.
Step 15: (S)-Hydroxydecanoyl-CoA <=> 3-Oxodecanoyl-CoA. Reaction R04743. No gene is listed for this step.
Step 16: 3-Oxodecanoyl-CoA <=> Octanoyl-CoA + Acetyl-CoA. Octanoyl-CoA + Acetyl-CoA <=> CoA + 3-Oxodecanoyl-CoA (R03778, EC 2.3.1.16). Catalysed by acetyl-CoA acyltransferase: paaJ3, paaJ4.
Step 17: Octanoyl-CoA <=> trans-Oct-2-enoyl-CoA. Octanoyl-CoA + FAD <=> trans-Oct-2-enoyl-CoA + FADH2 (R03777, EC 1.3.8.7). Catalysed by acyl-CoA dehydrogenase: caiA, caiA3.
Step 18: trans-Oct-2-enoyl-CoA <=> (S)-3-Hydroxyoctanoyl-CoA. Reaction R04746. No gene is listed for this step.
Step 19: (S)-3-Hydroxyoctanoyl-CoA <=> 3-Oxooctanoyl-CoA. Reaction R04745. No gene is listed for this step.
Step 20: 3-Oxooctanoyl-CoA <=> Hexanoyl-CoA + Acetyl-CoA. Hexanoyl-CoA + Acetyl-CoA <=> CoA + 3-Oxooctanoyl-CoA (R04747, EC 2.3.1.16). Catalysed by acetyl-CoA acyltransferase: paaJ3, paaJ4.
Step 21: Hexanoyl-CoA <=> trans-Hex-2-enoyl-CoA. Hexanoyl-CoA + FAD <=> trans-Hex-2-enoyl-CoA + FADH2 (R04751, EC 1.3.8.7). Catalysed by acyl-CoA dehydrogenase: caiA, caiA3.
Step 22: trans-Hex-2-enoyl-CoA <=> (S)-Hydroxyhexanoyl-CoA. Reaction R04749. No gene is listed for this step.
Step 23: (S)-Hydroxyhexanoyl-CoA <=> 3-Oxohexanoyl-CoA. Reaction R04748. No gene is listed for this step.
Step 24: 3-Oxohexanoyl-CoA <=> Butanoyl-CoA + Acetyl-CoA. Acetyl-CoA + Butanoyl-CoA <=> CoA + 3-Oxohexanoyl-CoA (R01177, EC 2.3.1.16, 2.3.1.9). Catalysed by acetyl-CoA C-acetyltransferase: paaJ, paaJ2; acetyl-CoA acyltransferase: paaJ3, paaJ4.
Step 25: Butanoyl-CoA <=> Crotonoyl-CoA. Butanoyl-CoA + FAD <=> FADH2 + Crotonoyl-CoA (R01175, EC 1.3.8.7). Catalysed by acyl-CoA dehydrogenase: caiA, caiA3.
Step 26: Crotonoyl-CoA <=> (S)-3-Hydroxybutanoyl-CoA. (S)-3-Hydroxybutanoyl-CoA <=> Crotonoyl-CoA + H2O (R03026, EC 4.2.1.150, 4.2.1.17). Catalysed by short-chain-enoyl-CoA hydratase: fadB3 (HSRCO_1076); enoyl-CoA hydratase / 3-hydroxyacyl-CoA dehydrogenase: fadB2 (HSRCO_0458), fadB5 (HSRCO_2138).
Step 27: (S)-3-Hydroxybutanoyl-CoA <=> Acetoacetyl-CoA. (S)-3-Hydroxybutanoyl-CoA + NAD+ <=> Acetoacetyl-CoA + NADH + H+ (R01975, EC 1.1.1.35). Catalysed by enoyl-CoA hydratase / 3-hydroxyacyl-CoA dehydrogenase: fadB2, fadB5.
Step 28: Acetoacetyl-CoA <=> Acetyl-CoA. Reaction R00238 (paaJ, paaJ2, paaJ3, paaJ4), as in step 1 of reaction sequence 5.

Reaction sequence 31 (genes listed for only part of it):
Step 1: Acetyl-CoA <=> Pyruvate. Reaction R01196 (porA3, porA5, porB2, porB3, porB5, porD, porD2, porG2, porA, porA4, porB, porB4, porG), as in the alternative to steps 1-3 of reaction sequence 26.
Step 2: Pyruvate <=> Phosphoenolpyruvate. ATP + Pyruvate + H2O <=> AMP + Phosphoenolpyruvate + Orthophosphate (R00199, EC 2.7.9.2). Catalysed by pyruvate, water dikinase: ppsA (HSRCO_0992).
Step 3: Phosphoenolpyruvate <=> Oxaloacetate. Orthophosphate + Oxaloacetate <=> H2O + Phosphoenolpyruvate + CO2 (R00345, EC 4.1.1.31). Catalysed by phosphoenolpyruvate carboxylase: ppc (HSRCO_1601).
Step 4: Oxaloacetate <=> (S)-Malate. Reaction R00342 (mdh), as in step 10 of reaction sequence 1.
Step 5: (S)-Malate <=> Fumarate. Reaction R01082 (fumC), as in step 9 of reaction sequence 1.
Step 6: Fumarate <=> Succinate. Reaction R02164 (sdhA, frdB, sdhC, sdhD), as in step 8 of reaction sequence 1.
Step 7: Succinate <=> Succinyl-CoA. Reaction R00405 (sucD, sucC), as in step 7 of reaction sequence 1.
Step 8: Succinyl-CoA <=> 2-Oxoglutarate. Reaction R01197 (porA, porA4, porB, porB4, HSRCO_0437), as in the alternative to steps 4-5 of reaction sequence 1.
Step 9: 2-Oxoglutarate <=> Isocitrate. Reaction R00267 (icd), as in step 3 of reaction sequence 1.
Step 10: Isocitrate <=> cis-Aconitate. Reaction R01900 (acnA), as in step 2 of reaction sequence 1.
Step 11: cis-Aconitate <=> Citrate. Reaction R01325 (acnA), as in step 2 of reaction sequence 1.
Step 12: Citrate <=> (3S)-Citryl-CoA. Reaction R01322. No gene is listed for this step.
Step 13: (3S)-Citryl-CoA <=> Oxaloacetate + Acetyl-CoA. Reaction R00354. No gene is listed for this step.

Reaction sequence 32 (genes listed for only part of it):
Step 1: 5-Phospho-alpha-D-ribose 1-diphosphate <=> 1-(5-Phospho-D-ribosyl)-ATP. 1-(5-Phospho-D-ribosyl)-ATP + Diphosphate <=> ATP + 5-Phospho-alpha-D-ribose 1-diphosphate (R01071, EC 2.4.2.17). Catalysed by ATP phosphoribosyltransferase: hisG (HSRCO_2722).
Step 2: 1-(5-Phospho-D-ribosyl)-ATP <=> Phosphoribosyl-AMP. 1-(5-Phospho-D-ribosyl)-ATP + H2O <=> Phosphoribosyl-AMP + Diphosphate (R04035, EC 3.6.1.31). Catalysed by phosphoribosyl-ATP pyrophosphohydrolase: hisI2 (HSRCO_0601).
Step 3: Phosphoribosyl-AMP <=> 5-(5-Phospho-D-ribosylaminoformimino)-1-(5-phosphoribosyl)-imidazole-4-carboxamide. Phosphoribosyl-AMP + H2O <=> 5-(5-Phospho-D-ribosylaminoformimino)-1-(5-phosphoribosyl)-imidazole-4-carboxamide (R04037, EC 3.5.4.19). Catalysed by phosphoribosyl-AMP cyclohydrolase: hisI (HSRCO_0186).
Step 4: 5-(5-Phospho-D-ribosylaminoformimino)-1-(5-phosphoribosyl)-imidazole-4-carboxamide <=> N-(5'-Phospho-D-1'-ribulosylformimino)-5-amino-1-(5''-phospho-D-ribosyl)-4-imidazolecarboxamide (R04640, EC 5.3.1.16). Catalysed by phosphoribosylformimino-5-aminoimidazole carboxamide ribotide isomerase: hisA (HSRCO_0181).
Step 5: N-(5'-Phospho-D-1'-ribulosylformimino)-5-amino-1-(5''-phospho-D-ribosyl)-4-imidazolecarboxamide <=> D-erythro-1-(Imidazol-4-yl)glycerol 3-phosphate. N-(5'-Phospho-D-1'-ribulosylformimino)-5-amino-1-(5''-phospho-D-ribosyl)-4-imidazolecarboxamide + L-Glutamine <=> D-erythro-1-(Imidazol-4-yl)glycerol 3-phosphate + 1-(5'-Phosphoribosyl)-5-amino-4-imidazolecarboxamide + L-Glutamate (R04558, EC 4.3.2.10). Catalysed by imidazole glycerol-phosphate synthase subunit HisF: hisF (HSRCO_1665); imidazole glycerol-phosphate synthase subunit HisH: hisH (HSRCO_2654).
Step 6: D-erythro-1-(Imidazol-4-yl)glycerol 3-phosphate <=> 3-(Imidazol-4-yl)-2-oxopropyl phosphate. D-erythro-1-(Imidazol-4-yl)glycerol 3-phosphate <=> 3-(Imidazol-4-yl)-2-oxopropyl phosphate + H2O (R03457, EC 4.2.1.19). Catalysed by imidazoleglycerol-phosphate dehydratase: hisB (HSRCO_0180).
Step 7: 3-(Imidazol-4-yl)-2-oxopropyl phosphate <=> L-Histidinol phosphate. L-Histidinol phosphate + 2-Oxoglutarate <=> 3-(Imidazol-4-yl)-2-oxopropyl phosphate + L-Glutamate (R03243, EC 2.6.1.9). Catalysed by histidinol-phosphate aminotransferase: hisC2 (HSRCO_1797).
Step 8: L-Histidinol phosphate <=> L-Histidinol. Reaction R03013. No gene is listed for this step.
Step 9: L-Histidinol <=> L-Histidinal. L-Histidinol + NAD+ <=> L-Histidinal + NADH + H+ (R03012, EC 1.1.1.23). Catalysed by histidinol dehydrogenase: hisD (HSRCO_2229).
Step 10: L-Histidinal <=> L-Histidine. L-Histidinal + H2O + NAD+ <=> L-Histidine + NADH + H+ (R01163, EC 1.1.1.23). Catalysed by histidinol dehydrogenase: hisD.

Reaction sequence 33 (genes listed for only part of it):
Step 1: alpha-D-Glucose <=> alpha-D-Glucose 6-phosphate. Reaction R01786 or R02189 or R09085. No gene is listed for this step.
Step 2: alpha-D-Glucose 6-phosphate <=> D-Fructose 6-phosphate (R13199, EC 5.3.1.9). Catalysed by glucose-6-phosphate isomerase: pgi (HSRCO_0250).
Step 3: D-Fructose 6-phosphate <=> D-Fructose 1,6-bisphosphate. Reaction R00756 or R05805. No gene is listed for this step.
Step 4: D-Fructose 1,6-bisphosphate <=> Glycerone phosphate + D-Glyceraldehyde 3-phosphate. Reaction R01068 (HSRCO_1341, HSRCO_0970), as in step 7 of reaction sequence 4.
Step 5: Glycerone phosphate <=> D-Glyceraldehyde 3-phosphate. Reaction R01015 (tpiA), as in step 6 of reaction sequence 4.
Step 6: D-Glyceraldehyde 3-phosphate <=> 3-Phospho-D-glyceroyl phosphate. Reaction R01061 (gapA), as in step 5 of reaction sequence 4. Alternatively: Reaction R01063 (gapA), as in step 5 of reaction sequence 4.
Step 7: 3-Phospho-D-glyceroyl phosphate <=> 3-Phospho-D-glycerate. Reaction R01512 (pgk), as in step 4 of reaction sequence 4.
Step 8: 3-Phospho-D-glycerate <=> 2-Phospho-D-glycerate. Reaction R01518 (gpmI), as in step 3 of reaction sequence 4.
Step 9: 2-Phospho-D-glycerate <=> Phosphoenolpyruvate. Reaction R00658 (eno), as in step 2 of reaction sequence 4.
Step 10: Phosphoenolpyruvate <=> Pyruvate. ATP + Pyruvate <=> ADP + Phosphoenolpyruvate (R00200, EC 2.7.1.40). Catalysed by pyruvate kinase: pykF (HSRCO_0986).

Reaction sequence 34 (genes listed for only part of it):
Step 1: L-Aspartate <=> 4-Phospho-L-aspartate. Reaction R00480 (lysC), as in step 1 of reaction sequence 10.
Step 2: 4-Phospho-L-aspartate <=> L-Aspartate 4-semialdehyde. Reaction R02291 (asd), as in step 2 of reaction sequence 10.
Step 3: L-Aspartate 4-semialdehyde <=> (2S,4S)-4-Hydroxy-2,3,4,5-tetrahydrodipicolinate. L-Aspartate 4-semialdehyde + Pyruvate <=> (2S,4S)-4-Hydroxy-2,3,4,5-tetrahydrodipicolinate + H2O (R10147, EC 4.3.3.7). Catalysed by 4-hydroxy-tetrahydrodipicolinate synthase: dapA (HSRCO_0834), dapA2 (HSRCO_1067).
Step 4: (2S,4S)-4-Hydroxy-2,3,4,5-tetrahydrodipicolinate <=> 2,3,4,5-Tetrahydrodipicolinate. 2,3,4,5-Tetrahydrodipicolinate + NAD+ + H2O <=> (2S,4S)-4-Hydroxy-2,3,4,5-tetrahydrodipicolinate + NADH + H+ (R04198, EC 1.17.1.8). Catalysed by 4-hydroxy-tetrahydrodipicolinate reductase: dapB (HSRCO_1066). Alternatively: 2,3,4,5-Tetrahydrodipicolinate + NADP+ + H2O <=> (2S,4S)-4-Hydroxy-2,3,4,5-tetrahydrodipicolinate + NADPH + H+ (R04199, EC 1.17.1.8). Catalysed by 4-hydroxy-tetrahydrodipicolinate reductase: dapB.
Step 5: 2,3,4,5-Tetrahydrodipicolinate <=> N-Succinyl-2-L-amino-6-oxoheptanedioate. Succinyl-CoA + 2,3,4,5-Tetrahydrodipicolinate + H2O <=> CoA + N-Succinyl-2-L-amino-6-oxoheptanedioate (R04365, EC 2.3.1.117). Catalysed by 2,3,4,5-tetrahydropyridine-2,6-dicarboxylate N-succinyltransferase: dapD (HSRCO_1065).
Step 6: N-Succinyl-2-L-amino-6-oxoheptanedioate <=> N-Succinyl-LL-2,6-diaminoheptanedioate. Reaction R04475. No gene is listed for this step.
Step 7: N-Succinyl-LL-2,6-diaminoheptanedioate <=> LL-2,6-Diaminoheptanedioate. N-Succinyl-LL-2,6-diaminoheptanedioate + H2O <=> Succinate + LL-2,6-Diaminoheptanedioate (R02734, EC 3.5.1.18). Catalysed by succinyl-diaminopimelate desuccinylase: argE2 (HSRCO_1062), argE3 (HSRCO_1493).
Step 8: LL-2,6-Diaminoheptanedioate <=> meso-2,6-Diaminoheptanedioate (R02735, EC 5.1.1.7). Catalysed by diaminopimelate epimerase: dapF (HSRCO_1063).
Step 9: meso-2,6-Diaminoheptanedioate <=> L-Lysine. meso-2,6-Diaminoheptanedioate <=> L-Lysine + CO2 (R00451, EC 4.1.1.20). Catalysed by diaminopimelate decarboxylase: lysA (HSRCO_1064).

Reaction sequence 35 (genes listed for only part of it):
Step 1: L-Glutamate <=> L-Glutamyl-tRNA(Glu). tRNA(Glu) + L-Glutamate + ATP <=> L-Glutamyl-tRNA(Glu) + Diphosphate + AMP (R05578, EC 6.1.1.17). Catalysed by glutamyl-tRNA synthetase: glnS (HSRCO_1998).
Step 2: L-Glutamyl-tRNA(Glu) <=> (S)-4-Amino-5-oxopentanoate. L-Glutamyl-tRNA(Glu) + NADPH + H+ <=> (S)-4-Amino-5-oxopentanoate + tRNA(Glu) + NADP+ (R04109, EC 1.2.1.70). Catalysed by glutamyl-tRNA reductase: hemA (HSRCO_2457), hemA2 (HSRCO_2827).
Step 3: (S)-4-Amino-5-oxopentanoate <=> 5-Aminolevulinate. 5-Aminolevulinate <=> (S)-4-Amino-5-oxopentanoate (R02272, EC 5.4.3.8). Catalysed by glutamate-1-semialdehyde 2,1-aminomutase: hemL (HSRCO_0787), hemL2 (HSRCO_2469).
Step 4: 5-Aminolevulinate <=> Porphobilinogen. 2 5-Aminolevulinate <=> Porphobilinogen + 2 H2O (R00036, EC 4.2.1.24). Catalysed by porphobilinogen synthase: hemB (HSRCO_0142).
Step 5: Porphobilinogen <=> Hydroxymethylbilane. 4 Porphobilinogen + H2O <=> Hydroxymethylbilane + 4 Ammonia (R00084, EC 2.5.1.61). Catalysed by hydroxymethylbilane synthase: hemC (HSRCO_0137).
Step 6: Hydroxymethylbilane <=> Uroporphyrinogen III. Hydroxymethylbilane <=> Uroporphyrinogen III + H2O (R03165, EC 4.2.1.75). Catalysed by uroporphyrinogen-III synthase: hemD (HSRCO_0136).
Step 7: Uroporphyrinogen III <=> Coproporphyrinogen III. Uroporphyrinogen III <=> Coproporphyrinogen III + 4 CO2 (R03197, EC 4.1.1.37). Catalysed by uroporphyrinogen decarboxylase: hemE (HSRCO_1058).
Step 8: Coproporphyrinogen III <=> Protoporphyrinogen IX. Reaction R03220 or R06895. No gene is listed for this step.
Step 9: Protoporphyrinogen IX <=> Protoporphyrin. Protoporphyrinogen IX + 3 Oxygen <=> Protoporphyrin + 3 Hydrogen peroxide (R03222, EC 1.3.3.4). Catalysed by protoporphyrinogen/coproporphyrinogen III oxidase: hemY (HSRCO_1444), hemY3 (HSRCO_2822).
Step 10: Protoporphyrin <=> Heme. Protoporphyrin + Fe2+ <=> Heme + 2 H+ (R00310, EC 4.98.1.1). Catalysed by protoporphyrin/coproporphyrin ferrochelatase: hemH (HSRCO_1059).

Reaction sequence 36 (genes listed for only part of it):
Step 1: CO2 + D-Ribulose 1,5-bisphosphate <=> 3-Phospho-D-glycerate. D-Ribulose 1,5-bisphosphate + CO2 + H2O <=> 2 3-Phospho-D-glycerate (R00024, EC 4.1.1.39). Catalysed by ribulose-bisphosphate carboxylase large chain: rbcL.
Step 2: 3-Phospho-D-glycerate <=> 3-Phospho-D-glyceroyl phosphate. Reaction R01512 (pgk), as in step 4 of reaction sequence 4.
Step 3: 3-Phospho-D-glyceroyl phosphate <=> D-Glyceraldehyde 3-phosphate. Reaction R01061 (gapA), as in step 5 of reaction sequence 4. Alternatively: Reaction R01063 (gapA), as in step 5 of reaction sequence 4.
Step 4: D-Glyceraldehyde 3-phosphate <=> Glycerone phosphate. Reaction R01015 (tpiA), as in step 6 of reaction sequence 4.
Step 5: D-Glyceraldehyde 3-phosphate + Glycerone phosphate <=> D-Fructose 1,6-bisphosphate. Reaction R01068 (HSRCO_1341, HSRCO_0970), as in step 7 of reaction sequence 4.
Step 6: D-Fructose 1,6-bisphosphate <=> D-Fructose 6-phosphate. Reaction R00762 (fbp), as in step 8 of reaction sequence 4.
Step 7: D-Fructose 6-phosphate + D-Glyceraldehyde 3-phosphate <=> D-Erythrose 4-phosphate + D-Xylulose 5-phosphate. Reaction R01067. No gene is listed for this step.
Step 8: D-Erythrose 4-phosphate + Glycerone phosphate <=> Sedoheptulose 1,7-bisphosphate. Sedoheptulose 1,7-bisphosphate <=> Glycerone phosphate + D-Erythrose 4-phosphate (R01829, EC 4.1.2.13). Catalysed by fructose-bisphosphate aldolase, class I: HSRCO_1341.
Step 9: From the product of step 7: D-Erythrose 4-phosphate + D-Fructose 6-phosphate <=> Sedoheptulose 7-phosphate + D-Glyceraldehyde 3-phosphate. Reaction R08575. No gene is listed for this step.
Step 10: From the product of step 8: Sedoheptulose 1,7-bisphosphate <=> Sedoheptulose 7-phosphate. Reaction R01845. No gene is listed for this step.
Step 11: Sedoheptulose 7-phosphate + D-Glyceraldehyde 3-phosphate <=> D-Ribose 5-phosphate + D-Xylulose 5-phosphate. Reaction R01641. No gene is listed for this step.
Step 12: D-Ribose 5-phosphate <=> D-Ribulose 5-phosphate (R01056, EC 5.3.1.6). Catalysed by ribose 5-phosphate isomerase A: rpiA (HSRCO_2744).
Step 13: From the product of step 11: D-Xylulose 5-phosphate <=> D-Ribulose 5-phosphate. Reaction R01529. No gene is listed for this step.
Step 14: D-Ribulose 5-phosphate <=> D-Ribulose 1,5-bisphosphate. Reaction R01523. No gene is listed for this step.

Reaction sequence 37:
Step 1: L-Glutamyl-tRNA(Glu) <=> (S)-4-Amino-5-oxopentanoate. Reaction R04109 (hemA, hemA2), as in step 2 of reaction sequence 35.
Step 2: (S)-4-Amino-5-oxopentanoate <=> 5-Aminolevulinate. Reaction R02272 (hemL, hemL2), as in step 3 of reaction sequence 35.
Step 3: 5-Aminolevulinate <=> Porphobilinogen. Reaction R00036 (hemB), as in step 4 of reaction sequence 35.
Step 4: Porphobilinogen <=> Hydroxymethylbilane. Reaction R00084 (hemC), as in step 5 of reaction sequence 35.

Name of this pathway: Metabolic pathways - Halanaeroarchaeum sp. HSR-CO
KEGG pathway hahs01100
